One subsystem of Path2Models BMID000000141998, a genome-scale metabolic model of Drosophila melanogaster: 25 reactions and 6 genes.
The model assigns no subsystems; reactions are grouped by the KEGG pathway of their KEGG reaction, so a group may be only a fragment of its pathway. Arrows are two-way because the pipeline did not curate directions.

reaction | equation | compartment | EC | gene rule | PMID
L-Phenylalanine:2-oxoglutarate aminotransferase | 2-oxoglutarate + L-phenylalanine <-> keto-phenylpyruvate + L-glutamate | intracellular | 2.6.1.1, 2.6.1.24, 2.6.1.42, 2.6.1.5, 2.6.1.57, 2.6.1.58, 2.6.1.60, 2.6.1.7, 2.6.1.9 | Tat [Dmel_CG1461] or Got2 [Dmel_CG4233] or Got1 [Dmel_CG8430] or MetaCyc_FBGN0030558_MONOMER | -
L-tyrosine:2-oxoglutarate aminotransferase | 2-oxoglutarate + L-tyrosine zwitterion <-> 3-(4-hydroxyphenyl)pyruvate + L-glutamate | intracellular | 2.6.1.1, 2.6.1.5, 2.6.1.57, 2.6.1.9 | Tat [Dmel_CG1461] or Got2 [Dmel_CG4233] or Got1 [Dmel_CG8430] or MetaCyc_FBGN0030558_MONOMER | -
L-Tyrosine:oxygen oxidoreductase (deaminating) | H(+) + H2O + dioxygen + L-tyrosine zwitterion <-> H(+) + NH4(+) + 3-(4-hydroxyphenyl)pyruvate + hydrogen peroxide | intracellular | 1.4.3.2 | Tat [Dmel_CG1461] or Got2 [Dmel_CG4233] or Got1 [Dmel_CG8430] | -
L-tyrosine:pyruvate aminotransferase | pyruvate + L-tyrosine zwitterion <-> 3-(4-hydroxyphenyl)pyruvate + L-alanine zwitterion | intracellular | 2.6.1.58 | Tat [Dmel_CG1461] or Got2 [Dmel_CG4233] or Got1 [Dmel_CG8430] | -
Prephenate:NAD+ oxidoreductase(decarboxylating) | prephenate + NAD(+) <-> NADH(2-) + CO(2) + 3-(4-hydroxyphenyl)pyruvate | intracellular | 1.3.1.12, 1.3.1.43, 1.3.1.52 | - | -
1-(2-Carboxyphenylamino)-1-deoxy-D-ribulose-5-phosphate carboxy-lyase(cyclizing) | H(+) + 1-(2-carboxylatophenylamino)-1-deoxy-D-ribulose 5-phosphate(3-) <-> CO(2) + H2O + (1S,2R)-1-C-(indol-3-yl)glycerol 3-phosphate(2-) | intracellular | 4.1.1.48 | - | -
(1S,2R)-1-C-(indol-3-yl)glycerol 3-phosphate D-glyceraldehyde-3-phosphate-lyase | indole + D-glyceraldehyde 3-phosphate <-> (1S,2R)-1-C-(indol-3-yl)glycerol 3-phosphate(2-) | intracellular | 4.1.2.8, 4.2.1.20 | - | -
prephenate hydro-lyase (decarboxylating; phenylpyruvate-forming) | H(+) + prephenate <-> CO(2) + H2O + keto-phenylpyruvate | intracellular | 1.3.1.12, 4.2.1.51, 4.2.1.91 | MetaCyc_FBGN0032593_MONOMER | -
L-phenylalanine:NAD+ oxidoreductase (deaminating) | H2O + NAD(+) + L-phenylalanine <-> H(+) + NADH(2-) + NH4(+) + keto-phenylpyruvate | intracellular | 1.4.1.20, 1.4.1.9 | Tat [Dmel_CG1461] or Got2 [Dmel_CG4233] or Got1 [Dmel_CG8430] | -
L-Phenylalanine:oxygen oxidoreductase (deaminating) | H2O + dioxygen + L-phenylalanine <-> NH4(+) + keto-phenylpyruvate + hydrogen peroxide | intracellular | 1.4.3.2 | Tat [Dmel_CG1461] or Got2 [Dmel_CG4233] or Got1 [Dmel_CG8430] | -
L-phenylalanine:pyruvate aminotransferase | pyruvate + L-phenylalanine <-> keto-phenylpyruvate + L-alanine zwitterion | intracellular | 2.6.1.58 | Tat [Dmel_CG1461] or Got2 [Dmel_CG4233] or Got1 [Dmel_CG8430] | -
Chorismate pyruvate-lyase (amino-accepting) | H(+) + anthranilate + pyruvate + L-glutamate <-> chorismate(2-) + L-glutamine zwitterion | intracellular | 4.1.3.27 | - | -
Chorismate pyruvatemutase | chorismate(2-) <-> prephenate | intracellular | 5.4.99.5 | - | -
5-O-(1-Carboxyvinyl)-3-phosphoshikimate phosphate-lyase (chorismate-forming) | chorismate(2-) + phosphate <-> 5-O-(1-carboxylatovinyl)-3-phosphonatoshikimate | intracellular | 4.2.3.5 | - | -
Phosphoenolpyruvate:3-phosphoshikimate 5-O-(1-carboxyvinyl)-transferase | 3-phosphoshikimate + phosphoenolpyruvate <-> 5-O-(1-carboxylatovinyl)-3-phosphonatoshikimate + phosphate | intracellular | 2.5.1.19 | - | -
L-Phenylalanine,tetrahydrobiopterin:oxygen oxidoreductase (4-hydroxylating) | 5,6,7,8-tetrahydrobiopterin + dioxygen + L-phenylalanine <-> H2O + D-erythro-7,8-dihydrobiopterin + L-tyrosine zwitterion | intracellular | 1.14.16.1 | Hn [Dmel_CG7399] | -
3-Dehydroquinate hydro-lyase | H2O + 3-Dehydroshikimate <-> (-)-3-dehydroquinate | intracellular | 4.2.1.10 | - | -
2-Dehydro-3-deoxy-D-arabino-heptonate 7-phosphate phosphate-lyase (cyclyzing) | (-)-3-dehydroquinate + phosphate <-> 7-phospho-2-dehydro-3-deoxy-D-arabino-heptonate | intracellular | 4.2.3.4, 4.6.1.3 | - | -
Phosphoenolpyruvate:D-erythrose-4-phosphate C-(1-carboxyvinyl)transferase (phosphate hydrolysing, 2-carboxy-2-oxoethyl-forming) | H2O + D-erythrose 4-phosphate(2-) + phosphoenolpyruvate <-> 7-phospho-2-dehydro-3-deoxy-D-arabino-heptonate + phosphate | intracellular | 2.5.1.54, 4.1.2.15 | - | -
L-serine hydro-lyase (adding indole; L-tryptophan-forming) | H2O + L-tryptophan zwitterion <-> indole + L-serine | intracellular | 4.2.1.122, 4.2.1.20 | - | -
Shikimate:NADP+ 3-oxidoreductase | H(+) + NADPH + 3-Dehydroshikimate <-> NADP(+) + shikimate | intracellular | 1.1.1.25, 1.1.1.282 | - | -
ATP:shikimate 3-phosphotransferase | H(+) + 3-phosphoshikimate + ADP <-> ATP + shikimate | intracellular | 2.7.1.71 | - | -
3-dehydroshikimate hydro-lyase | 3-Dehydroshikimate <-> H2O + 3,4-dihydroxybenzoate | intracellular | 4.2.1.118 | - | -
N-(5-Phospho-D-ribosyl)anthranilate:pyrophosphate phosphoribosyl-transferase | anthranilate + 5-phosphoribosyl diphosphate <-> diphosphate(3-) + N-(5-phosphonato-beta-D-ribosyl)anthranilate | intracellular | 2.4.2.18 | - | -
N-(5-Phospho-beta-D-ribosyl)anthranilate ketol-isomerase | N-(5-phosphonato-beta-D-ribosyl)anthranilate <-> 1-(2-carboxylatophenylamino)-1-deoxy-D-ribulose 5-phosphate(3-) | intracellular | 5.3.1.24 | - | -

Subsystem: Phenylalanine, tyrosine and tryptophan biosynthesis